A KEGG organism pathway
Organism: Methylobacterium sp. XJLW (Prokaryotes > Bacteria > Alphaproteobacteria > Methylobacterium)
Projected from a reference pathway through KEGG orthologs, so not all of it need apply to this organism.
Only part of this genome's gene assignments is listed here.

Reaction sequence 1 (genes listed for only part of it):
1. Sulfate => Adenylyl sulfate. ATP + Sulfate <=> Diphosphate + Adenylyl sulfate (R00529, EC 2.7.7.4). Catalysed by sulfate adenylyltransferase subunit 1: A3862_21955.
2. Adenylyl sulfate => 3'-Phosphoadenylyl sulfate. ATP + Adenylyl sulfate <=> ADP + 3'-Phosphoadenylyl sulfate (R00509, EC 2.7.1.25). Catalysed by adenylylsulfate kinase: A3862_21525.
3. 3'-Phosphoadenylyl sulfate => Sulfite. Reaction R02021.
4. Sulfite => Hydrogen sulfide. Reaction R00858 or R00859.

Further reactions:
- Hydrogen sulfide => L-Cysteine. O-Acetyl-L-serine + Hydrogen sulfide <=> L-Cysteine + Acetate (R00897, EC 2.5.1.47). Catalysed by cysteine synthase: A3862_14625, A3862_25090.

Name of this pathway: Sulfur cycle - Methylobacterium sp. XJLW
KEGG pathway metx01320
Class: Pathway map

Modules complete in this genome:
- Cysteine biosynthesis, serine => cysteine (M00021)
- Assimilatory sulfate reduction, sulfate => H2S (M00176)
